Aminobenzoate degradation in Salmonella bongori (strain ATCC 43975 / DSM 13772 / NCTC 12419)
Subsystem of Path2Models BMID000000140989, a genome-scale metabolic model of Salmonella bongori (strain ATCC 43975 / DSM 13772 / NCTC 12419). It holds 8 reactions and 7 genes.
The model assigns no subsystems; reactions are grouped by the KEGG pathway of their KEGG reaction, so a group may be only a fragment of its pathway. Arrows are two-way because the pipeline did not curate directions.

reaction | equation | compartment | EC | gene rule | PMID
MNXR1863_i: (S)-3-Hydroxybutanoyl-CoA hydro-lyase | H2O + crotonoyl-CoA(4-) <-> (S)-3-hydroxybutanoyl-CoA(4-) | intracellular | 4.2.1.-, 4.2.1.116, 4.2.1.17, 4.2.1.55 | fadJ or fadB | -
MNXR6332_i: 4-Nitrophenyl phosphate phosphohydrolase | H2O + 4-nitrophenyl phosphate <-> H(+) + 4-nitrophenolate + phosphate | intracellular | 3.1.3.1, 3.1.3.2, 3.1.3.41 | aphA | -
MNXR59877_i: R05548 | H2O + paraoxon <-> 2 H(+) + diethylphosphate + 4-nitrophenolate | intracellular | 3.1.8.1 | MetaCyc_GJAH_3168_MONOMER | -
MNXR36186_i: R05486 | H2O + diethylthiophosphate <-> H(+) + diethylphosphate + hydrogen sulfide | intracellular | - | - | -
MNXR16090_i: R05421 | H2O + parathion <-> 2 H(+) + diethylthiophosphate + 4-nitrophenolate | intracellular | 3.1.8.1 | MetaCyc_GJAH_3168_MONOMER | -
MNXR59251_i: Benzoyl phosphate phosphohydrolase | H2O + Benzoyl phosphate <-> 2 H(+) + benzoate + phosphate | intracellular | 3.6.1.7 | yccX | -
MNXR59847_i: R05420 | H2O + 4-sulfomuconolactone <-> H(+) + maleylacetate + HSO(3)(-) | intracellular | 3.1.1.-, 3.1.1.92 | aes | -
MNXR6778_i: mandelate racemase | (S)-mandelate <-> (R)-mandelate | intracellular | 5.1.2.2 | MetaCyc_GJAH_1543_MONOMER | -

Genes: fadJ, fadB, aphA, yccX, aes, MetaCyc_GJAH_1543_MONOMER, MetaCyc_GJAH_3168_MONOMER